AGORA2 Salmonella bongori NCTC 12419: genome-scale metabolic model of Salmonella bongori NCTC 12419 (version 2.01)
AGORA2 reconstructs the metabolism of human-associated microbes: drafts from KBase/ModelSEED refined with the DEMETER pipeline (Heinken et al. 2023, PMID 36658342).

The model has 1705 reactions, 1433 metabolites and 794 genes. Metabolites by compartment: cytosol 1081, extracellular space 176, periplasm 176.

Subsystems (reactions, genes):
- Transport, periplasmatic: 377, 0
- Glycerophospholipid metabolism: 188, 28
- Exchange/demand reaction: 185, 101
- Fatty acid synthesis: 119, 8
- Nucleotide interconversion: 62, 39
- Glycolysis/gluconeogenesis: 34, 37
- Cell wall biosynthesis: 33, 19
- Arginine and proline metabolism: 32, 28
- Lipopolysaccharide biosynthesis: 30, 23
- Pentose phosphate pathway: 28, 26
- Valine, leucine, and isoleucine metabolism: 26, 21
- Pyruvate metabolism: 24, 32
- Methionine and cysteine metabolism: 23, 19
- Pyrimidine synthesis: 23, 18
- Reactions with no subsystem: 23, 20
- Ubiquinone and other terpenoid-quinone biosynthesis: 22, 15
- Folate metabolism: 21, 14
- Starch and sucrose metabolism: 21, 15
- Citric acid cycle: 19, 26
- Peptide metabolism: 18, 7
- Glycine, serine, alanine, and threonine metabolism: 18, 21
- NAD metabolism: 18, 18
- Histidine metabolism: 16, 13
- Terpenoid backbone biosynthesis: 15, 9
- Pentose and glucuronate interconversions: 14, 14
- Fructose and mannose metabolism: 14, 14
- Vitamin B6 metabolism: 13, 10
- Aminosugar metabolism: 13, 13
- Purine synthesis: 13, 12
- Tyrosine metabolism: 12, 11
- Vitamin B2 metabolism: 12, 13
- Pyrimidine catabolism: 12, 9
- Propanoate metabolism: 11, 14
- Vitamin B12 metabolism: 11, 4
- CoA synthesis: 11, 10
- Phenylalanine metabolism: 11, 15
- Drug metabolism: 10, 3
- Fatty acid oxidation: 10, 7
- Alanine and aspartate metabolism: 10, 12
- Purine catabolism: 9, 9
- Glutamate metabolism: 9, 12
- Tryptophan metabolism: 9, 8
- Thiamine metabolism: 9, 9
- Heme synthesis: 9, 8
- Glutathione metabolism: 8, 12
- Lysine metabolism: 8, 8
- Urea cycle: 7, 7
- Biotin metabolism: 7, 8
- Glyoxylate and dicarboxylate metabolism: 7, 12
- Ascorbate and aldarate metabolism: 6, 4
- Galactose metabolism: 6, 8
- Butanoate metabolism: 5, 7
- Others: 5, 6
- Sulfur metabolism: 5, 7
- Unassigned: 5, 4
- Nucleotide salvage pathway: 4, 4
- Cholesterol metabolism: 4, 3
- Tetrahydrobiopterin metabolism: 3, 2
- Plant polysaccharide degradation: 3, 1
- Inositol phosphate metabolism: 3, 1
- ROS detoxification: 3, 6
- Beta-alanine metabolism: 2, 2
- Biosynthesis of siderophore group nonribosomal peptides: 2, 2
- Nucleotide sugar metabolism: 2, 2
- tRNA Charging: 2, 2
- Nitrogen metabolism: 2, 1
- Carbon fixation pathways in prokaryotes: 1, 2
- Aminobenzoate degradation: 1, 1
- Transport, extracellular: 1, 0
- Benzoate degradation: 1, 1
- Miscellaneous: 1, 2
- Squalene and cholesterol synthesis: 1, 1
- Oxidative phosphorylation: 1, 1
- Lipoate metabolism: 1, 2
- Selenoamino acid metabolism: 1, 1